P1_F12 (Mvgnu/glyclact): Arginine and proline metabolism
Organism: an organism or community that the file does not name
22 reactions and 17 genes.
The model file names no subsystems; reactions are grouped by the subsystem or pathway that their identifiers have in BiGG, VMH, KEGG or MetaCyc, so a group may be only a fragment of its pathway.

1. 4-aminobutyrate transaminase, EC 2.6.1.19
   4-Aminobutanoate + 2-Oxoglutarate -> L-Glutamate + Succinic semialdehyde  (cytosol)
   Genes: BPNFEDHH_00152 or BPNFEDHH_00441

2. N-acetylglutamate synthase, EC 2.3.1.1
   Acetyl-CoA + L-Glutamate -> N-Acetyl-L-glutamate + Coenzyme A + H+  (cytosol)
   Genes: BPNFEDHH_01687

3. Acetylglutamate kinase, EC 2.7.2.8
   N-Acetyl-L-glutamate + ATP -> N-Acetyl-L-glutamyl 5-phosphate + ADP  (cytosol)
   Genes: BPNFEDHH_01688

4. N-acetyl-g-glutamyl-phosphate reductase, EC 1.2.1.38
   N-Acetyl-L-glutamate 5-semialdehyde + Nicotinamide adenine dinucleotide phosphate + Phosphate <-> N-Acetyl-L-glutamyl 5-phosphate + H+ + Nicotinamide adenine dinucleotide phosphate - reduced  (cytosol)
   Genes: BPNFEDHH_01686

5. Acetylornithine transaminase, EC 2.6.1.11
   N2-Acetyl-L-ornithine + 2-Oxoglutarate <-> N-Acetyl-L-glutamate 5-semialdehyde + L-Glutamate  (cytosol)
   Genes: BPNFEDHH_00441 or BPNFEDHH_01689

6. Glutamate 5-kinase, EC 2.7.2.11
   ATP + L-Glutamate -> ADP + L-Glutamate 5-phosphate  (cytosol)
   Genes: BPNFEDHH_01468

7. Glutamate-5-semialdehyde dehydrogenase, EC 1.2.1.41
   L-Glutamate 5-phosphate + H+ + Nicotinamide adenine dinucleotide phosphate - reduced -> L-Glutamate 5-semialdehyde + Nicotinamide adenine dinucleotide phosphate + Phosphate  (cytosol)
   Genes: BPNFEDHH_01469

8. L-glutamate 5-semialdehyde dehydratase (spontaneous)
   L-Glutamate 5-semialdehyde -> 1-Pyrroline-5-carboxylate + H2O + H+  (cytosol)
   Genes: none (spontaneous)

9. Pyrroline-5-carboxylate reductase, EC 1.5.1.2
   1-Pyrroline-5-carboxylate + 2 H+ + Nicotinamide adenine dinucleotide phosphate - reduced -> Nicotinamide adenine dinucleotide phosphate + L-Proline  (cytosol)
   Genes: BPNFEDHH_01314

10. Ornithine transaminase, EC 2.6.1.13
   2-Oxoglutarate + Ornithine <-> L-Glutamate 5-semialdehyde + L-Glutamate  (cytosol)
   Genes: BPNFEDHH_00441

11. Succinate-semialdehyde dehydrogenase (NAD), EC 1.2.1.16, 1.2.1.24
   H2O + Nicotinamide adenine dinucleotide + Succinic semialdehyde -> 2 H+ + Nicotinamide adenine dinucleotide - reduced + Succinate  (cytosol)
   Genes: BPNFEDHH_00085

12. Succinate-semialdehyde dehydrogenase (NADP), EC 1.2.1.16, 1.2.1.79
   H2O + Nicotinamide adenine dinucleotide phosphate + Succinic semialdehyde -> 2 H+ + Nicotinamide adenine dinucleotide phosphate - reduced + Succinate  (cytosol)
   Genes: BPNFEDHH_00085

13. Acetylornithine deacetylase, EC 3.5.1.14, 3.5.1.16
   N2-Acetyl-L-ornithine + H2O -> Acetate + Ornithine  (cytosol)
   Genes: BPNFEDHH_01631

14. Adenosylmethionine decarboxylase, EC 4.1.1.50
   S-Adenosyl-L-methionine + H+ -> S-Adenosylmethioninamine + CO2  (cytosol)

15. Spermidine synthase, EC 2.5.1.16
   S-Adenosylmethioninamine + Putrescine -> 5-Methylthioadenosine + H+ + Spermidine  (cytosol)

16. Methylthioadenosine nucleosidase, EC 3.2.2.16, 3.2.2.9
   5-Methylthioadenosine + H2O -> 5-Methylthio-D-ribose + Adenine  (cytosol)
   Genes: BPNFEDHH_00307

17. 5-methylthioribose kinase, EC 2.7.1.100
   5-Methylthio-D-ribose + ATP -> 5-Methylthio-5-deoxy-D-ribose 1-phosphate + ADP + H+  (cytosol)

18. 5-methylthioribose-1-phosphate isomerase, EC 5.3.1.23
   5-Methylthio-5-deoxy-D-ribose 1-phosphate <-> 5-Methylthio-5-deoxy-D-ribulose 1-phosphate  (cytosol)

19. 5-Methylthio-5-deoxy-D-ribulose 1-phosphate dehydratase, EC 4.2.1.109
   5-Methylthio-5-deoxy-D-ribulose 1-phosphate -> 2,3-diketo-5-methylthio-1-phosphopentane + H2O  (cytosol)

20. Argininosuccinate synthase, EC 6.3.4.5
   L-Aspartate + ATP + L-Citrulline -> AMP + N(omega)-(L-Arginino)succinate + H+ + Diphosphate  (cytosol)
   Genes: BPNFEDHH_00963

21. Argininosuccinate lyase, EC 4.3.2.1
   N(omega)-(L-Arginino)succinate <-> L-Arginine + Fumarate  (cytosol)
   Genes: BPNFEDHH_00962

22. Carbamoyl-phosphate synthase (glutamine-hydrolysing), EC 6.3.5.5
   2 ATP + L-Glutamine + H2O + Bicarbonate -> 2 ADP + Carbamoyl phosphate + L-Glutamate + 2 H+ + Phosphate  (cytosol)
   Genes: BPNFEDHH_00677 or BPNFEDHH_00874 or (BPNFEDHH_00677 and BPNFEDHH_00678)

Genes: BPNFEDHH_00152, BPNFEDHH_00441, BPNFEDHH_01688, BPNFEDHH_01687, BPNFEDHH_01631, BPNFEDHH_01689, BPNFEDHH_01686, BPNFEDHH_00962, BPNFEDHH_00963, BPNFEDHH_00677, BPNFEDHH_00874, BPNFEDHH_00678, BPNFEDHH_01469, BPNFEDHH_01468, BPNFEDHH_00307, BPNFEDHH_01314, BPNFEDHH_00085